Glyoxylate Metabolism in Achromobacter xylosoxidans
Subsystem of Achromobacter xylosoxidans PCF1_G1417 (cristalzucsd/Achromobacter_xylosoxidans), a genome-scale metabolic model of Achromobacter xylosoxidans. It holds 5 reactions and 5 genes.
The model file names no subsystems; reactions are grouped by the subsystem or pathway that their identifiers have in BiGG, VMH, KEGG or MetaCyc, so a group may be only a fragment of its pathway.

1. Glycerate kinase, EC 2.7.1.31
   ATP + (R)-Glycerate → H+ + 3-Phospho-D-glycerate + ADP  (cytoplasm)
   Genes: fig|222.451.peg.814

2. Dehydroglycine Hydratase
   H+ + Dehydroglycine + H2O → Glyoxylate + Ammonium  (cytoplasm)
   Genes: fig|222.451.peg.897

3. Glyoxalate carboligase, EC 4.1.1.47
   H+ + 2 Glyoxylate → 2-Hydroxy-3-oxopropanoate + CO2  (cytoplasm)
   Genes: fig|222.451.peg.1652

4. Glycolate dehydrogenase (NAD), EC 1.1.1.79, 1.1.1.26, 1.1.1.29
   H+ + Glyoxylate + NADH → Glycolate + NAD+  (cytoplasm)
   Genes: fig|222.451.peg.4015 or fig|222.451.peg.911

5. Glycolate dehydrogenase (NADP), EC 1.1.1.79
   H+ + Glyoxylate + NADPH → Glycolate + NADP+  (cytoplasm)
   Genes: fig|222.451.peg.4015 or fig|222.451.peg.911

Genes: fig|222.451.peg.1652, fig|222.451.peg.4015, fig|222.451.peg.911, fig|222.451.peg.814, fig|222.451.peg.897